Path2Models BMID000000140466: Vitamin B6 metabolism
Organism: Macaca mulatta
13 reactions and 7 genes.
The model assigns no subsystems; reactions are grouped by the KEGG pathway of their KEGG reaction, so a group may be only a fragment of its pathway. Arrows are two-way because the pipeline did not curate directions.

1. Pyridoxamine-5'-phosphate:oxygen oxidoreductase (deaminating), EC 1.4.3.5
   H2O + pyridoxamine 5'-phosphate(1-) + dioxygen ⇌ NH4(+) + pyridoxal 5'-phosphate + hydrogen peroxide  (intracellular)
   Genes: PNPO
   KEGG R00277

2. Pyridoxamine:oxygen oxidoreductase (deaminating), EC 1.4.3.5
   H2O + dioxygen + pyridoxaminium(1+) ⇌ NH4(+) + hydrogen peroxide + pyridoxal  (intracellular)
   Genes: PNPO
   KEGG R01710

3. pyridoxal:oxygen 4-oxidoreductase, EC 1.2.3.1, 1.2.3.8
   H2O + pyridoxal + dioxygen ⇌ H(+) + 4-pyridoxate + hydrogen peroxide  (intracellular)
   Genes: AOX1 or AOX4 or AOX2
   KEGG R01709

4. pyridoxal-5'-phosphate phosphohydrolase, EC 3.1.3.74
   pyridoxal + phosphate ⇌ pyridoxal 5'-phosphate + H2O  (intracellular)
   Genes: PHOSPHO2 or PDXK
   KEGG R00173

5. ATP:pyridoxal 5'-phosphotransferase, EC 2.7.1.35
   H(+) + pyridoxal 5'-phosphate + ADP ⇌ ATP + pyridoxal  (intracellular)
   Genes: PDXK or PHOSPHO2
   KEGG R00174

6. Pyridoxine:oxygen oxidoreductase (deaminating), EC 1.1.3.12, 1.4.3.5
   dioxygen + pyridoxine ⇌ hydrogen peroxide + pyridoxal  (intracellular)
   Genes: PNPO
   KEGG R01711

7. Pyridoxine:NADP+ 4-oxidoreductase, EC 1.1.1.65
   H(+) + pyridoxal + NADPH ⇌ pyridoxine + NADP(+)  (intracellular)
   Genes: PNPO
   KEGG R01708

8. pyridoxine-5'-phosphate phosphohydrolase, EC 3.1.3.74
   H2O + pyridoxine 5'-phosphate(2-) ⇌ pyridoxine + phosphate  (intracellular)
   Genes: PHOSPHO2 or PDXK
   KEGG R01911

9. ATP:pyridoxine 5'-phosphotransferase, EC 2.7.1.-, 2.7.1.35
   H(+) + pyridoxine 5'-phosphate(2-) + ADP ⇌ ATP + pyridoxine  (intracellular)
   Genes: PDXK or PHOSPHO2
   KEGG R01909

10. Pyridoxine 5-phosphate:oxygen oxidoreductase, EC 1.4.3.5
   dioxygen + pyridoxine 5'-phosphate(2-) ⇌ pyridoxal 5'-phosphate + hydrogen peroxide  (intracellular)
   Genes: PNPO
   KEGG R00278

11. pyridoxamine-5'-phosphate phosphohydrolase, EC 3.1.3.74
   H2O + pyridoxamine 5'-phosphate(1-) ⇌ pyridoxaminium(1+) + phosphate  (intracellular)
   Genes: PHOSPHO2 or PDXK
   KEGG R02494

12. ATP:pyridoxal 5'-phosphotransferase, EC 2.7.1.35
   H(+) + pyridoxamine 5'-phosphate(1-) + ADP ⇌ ATP + pyridoxaminium(1+)  (intracellular)
   Genes: PDXK or PHOSPHO2
   KEGG R02493

13. O-Phospho-4-hydroxy-L-threonine:2-oxoglutarate aminotransferase, EC 2.6.1.52
   2-oxoglutarate + 4-(phosphonooxy)-L-threonine ⇌ (R)-3-hydroxy-2-oxo-4-(phosphonatoooxy)butanoate + L-glutamate  (intracellular)
   Genes: PSAT1
   KEGG R05085